One subsystem of Gut microbiome atlas model msp_0882c, a genome-scale metabolic model of Candidatus Gastranaerophilus phascolarctosicola (metagenomic species pangenome msp_0882c): 6 reactions.
The model file names no subsystems; reactions are grouped by the subsystem or pathway that their identifiers have in BiGG, VMH, KEGG or MetaCyc, so a group may be only a fragment of its pathway.

- NAD + Sorbitol <-> NADH + H+ + D-Fructose in the cytosol. D-Glucitol:NAD+ 2-oxidoreductase (EC 1.1.1.14, 1.1.1.15), no gene assigned.
- D-mannose-6-phosphate <-> D-Mannose1-phosphate in the cytosol. D-Mannose 6-phosphate 1,6-phosphomutase (EC 5.4.2.8), no gene assigned.
- GTP + D-Mannose1-phosphate <-> PPi + GDP-mannose in the cytosol. GTP:alpha-D-mannose-1-phosphate guanylyltransferase (EC 2.7.7.13), no gene assigned.
- GDP-mannose -> H2O + GDP-4-dehydro-D-rhamnose in the cytosol. GDPmannose 4,6-hydro-lyase (EC 4.2.1.47), no gene assigned.
- NADPH + H+ + GDP-4-dehydro-D-rhamnose -> NADP + GDP-L-fucose in the cytosol. GDP-L-fucose:NADP+ 4-oxidoreductase (3,5-epimerizing) (EC 1.1.1.271), no gene assigned.
- L-Fuculose1-phosphate <-> Glycerone-phosphate + L-Lactaldehyde in the cytosol. L-Fuculose-1-phosphate lactaldehyde-lyase (EC 4.1.2.17), no gene assigned.

Subsystem: Fructose and mannose metabolism